NeL2_transposed_filled_constrained (YahyaFarooqi/AntiGEM): genome-scale metabolic model of Bacillus subtilis subsp. subtilis str. 168
File NeL2_transposed_filled_constrained.xml in the GitHub repository YahyaFarooqi/AntiGEM.

The model has 358 reactions, 362 metabolites and 356 genes. Metabolites by compartment: cytosol 339, extracellular space 23.
The model file names no subsystems; reactions are grouped by the subsystem or pathway that their identifiers have in BiGG, VMH, KEGG or MetaCyc, so a group may be only a fragment of its pathway.

Subsystems (reactions, genes):
- Nucleotide Salvage Pathway: 32, 27
- Lipids: 28, 21
- Cofactor and Prosthetic Group Biosynthesis: 24, 24
- Exchange and demand reactions: 18, 0
- Membrane Lipid Metabolism: 17, 10
- Cell Envelope Biosynthesis: 17, 18
- Valine, leucine, and isoleucine metabolism: 16, 15
- Purine and Pyrimidine Biosynthesis: 16, 15
- Tyrosine, Tryptophan, and Phenylalanine Metabolism: 12, 13
- Transport: 10, 15
- Glycolysis / Gluconeogenesis: 10, 14
- Arginine and proline metabolism: 10, 15
- Transport, extracellular: 10, 6
- Amino acids and related molecules: 9, 10
- Threonine and Lysine Metabolism: 9, 11
- Cell wall: 9, 13
- Folate Metabolism: 8, 10
- Citric Acid Cycle: 8, 14
- Histidine metabolism: 7, 6
- Fatty acid synthesis: 7, 9
- Methionine Metabolism: 6, 6
- Fatty Acid Degradation: 5, 9
- Pentose phosphate pathway: 5, 4
- Alanine and Aspartate Metabolism: 4, 6
- Glycine and Serine Metabolism: 4, 4
- Alternate Carbon Metabolism: 4, 4
- Nucleotides and nucleic acids: 4, 6
- Purine metabolism: 3, 2
- Membrane bioenergetics: 3, 10
- Anaplerotic Reactions: 3, 3
- Valine, leucine and isoleucine degradation: 3, 4
- Pyruvate metabolism: 2, 2
- Nitrogen metabolism: 2, 1
- Coenzymes and prosthetic groups: 2, 2
- Biomass and maintenance functions: 2, 0
- Oxidative Phosphorylation: 2, 12
- Nucleotide Metabolism: 2, 2
- Terpenoid backbone biosynthesis: 2, 0
- Teichoic acid biosynthesis: 2, 3
- Glutamate metabolism: 2, 3
- Ubiquinone and other terpenoid-quinone biosynthesis: 1, 1
- Methane metabolism: 1, 4
- Fructose and mannose metabolism: 1, 2
- Carbohydrate Metabolism: 1, 1
- Sulfur metabolism: 1, 1
- Alternate Carbon, Butanediol Metabolism: 1, 7
- Purine metabolism (De novo): 1, 2
- Glycerolipid metabolism: 1, 2
- ROS Detoxification: 1, 3
- Cholesterol metabolism: 1, 0
- Folate biosynthesis: 1, 1
- Butanoate metabolism: 1, 0
- Glycerophospholipid metabolism: 1, 1
- Pyrimidine metabolism: 1, 1
- Nucleotides: 1, 1
- Carbohydrates and related molecules: 1, 3
- Phosphate and sulfur: 1, 2
- Aminosugars metabolism: 1, 2
- Glyoxylate and dicarboxylate metabolism: 1, 3

Biomass reaction B subtilis biomass  demand: 0.000367 10-Formyltetrahydrofolate + 0.266902 L-Alanine + 0.00467 AMP + 0.193021 L-Arginine + 0.147987 L-Asparagine + 0.148014 L-Aspartate + 105.053 ATP + 0.003205 Calcium + 5e-06 Cardiolipin B subtilis + 0.000251 CDP + 0.001042 CMP + 0.038902 CTP + 0.05699 L-Cysteine + 0.00011 Diglucosyl 1 2 diacylglycerol + 0.022982 DATP + 0.01738 DCTP + 0.017398 DGTP + 0.022899 DTTP + 0.00345 Iron (Fe3+) + 0.00018 GDP + 0.260335 L-Glutamine + 0.260378 L-Glutamate + 0.408288 Glycine + 0.000503 GMP + 0.003624 Glycerol teichoic acid n45 unlinked unsubstituted + 0.002347 Glycerol teichoic acid n45 unlinked D ala substituted + 0.001819 Glycerol teichoic acid n45 unlinked glucose substituted + 0.062667 GTP + 105 H2O + 0.081739 L-Histidine + 0.269905 L-Isoleucine + 0.706312 Potassium + 0.346445 L-Leucine + 7e-06 Lipoteichoic acid n24 linked glucose substituted + 6e-06 Lipoteichoic acid n24 linked N acetyl D glucosamine + 1.8e-05 Lipoteichoic acid n24 linked D alanine substituted + 1.5e-05 Lipoteichoic acid n24 linked unsubstituted + 0.323093 L-Lysine + 2.2e-05 Lysylphophatidylglycerol + 8.6e-05 Monoglucosyl 1 2 diacylglycerol + 0.113326 L-Methionine + 0.101714 Magnesium + 0.000266 Menaquinol 7 + 0.016164 Nicotinamide adenine dinucleotide + 0.000934 Nicotinamide adenine dinucleotide phosphate + 0.000216 Nicotinamide adenine dinucleotide phosphate - reduced + 0.101817 Peptidoglycan subunit of Bacillus subtilis + 0.000176 Phosphatidylglycerol B subtils + 0.175939 L-Phenylalanine + 0.000918 Diphosphate + 0.160642 L-Proline + 0.00056 Phosphatidylethanolamine B subtilis + 0.216213 L-Serine + 6.6e-05 Triglucosyl 1 2 diacylglycerol + 0.003112 Minor teichoic acid acetylgalactosamine glucose phosphate n30 + 0.186317 L-Threonine + 0.054336 L-Tryptophan + 0.110824 L-Tyrosine + 0.041501 UTP + 0.306734 L-Valine => 104.997 ADP + 105 H+ + 104.986 Phosphate